Pathway: Metabolic pathways - Panthera pardus (leopard) (part 3 of 15)
KEGG pathway ppad01100
Organism: Panthera pardus (leopard) (Eukaryotes > Animals > Mammals > Carnivora)
Derived from the reference map by orthology, which does not show that the pathway is active here.

[Leucine degradation, leucine => acetoacetate + acetyl-CoA (module M00036, complete in this genome)]
3. [Dihydrolipoyllysine-residue (2-methylpropanoyl)transferase] S-(3-methylbutanoyl)dihydrolipoyllysine <=> 3-Methylbutanoyl-CoA + Enzyme N6-(dihydrolipoyl)lysine. 3-Methylbutanoyl-CoA + Enzyme N6-(dihydrolipoyl)lysine <=> CoA + [Dihydrolipoyllysine-residue (2-methylpropanoyl)transferase] S-(3-methylbutanoyl)dihydrolipoyllysine (R04097, EC 2.3.1.168). Catalysed by 2-oxoisovalerate dehydrogenase E2 component (dihydrolipoyl transacylase): DBT (109271920).
4. Enzyme N6-(dihydrolipoyl)lysine <=> Enzyme N6-(lipoyl)lysine. Reaction R07618 (DLD), as in step 6 of module M00009.
5. From the product of step 3: 3-Methylbutanoyl-CoA <=> 3-Methylcrotonyl-CoA. 3-Methylbutanoyl-CoA + FAD <=> 3-Methylcrotonyl-CoA + FADH2 (R04095, EC 1.3.8.4, 1.3.8.7). Catalysed by acyl-CoA dehydrogenase: ACADM; isovaleryl-CoA dehydrogenase: IVD (109263159).
6. 3-Methylcrotonyl-CoA <=> 3-Methylglutaconyl-CoA. ATP + 3-Methylcrotonyl-CoA + HCO3- <=> ADP + Orthophosphate + 3-Methylglutaconyl-CoA (R04138, EC 6.4.1.4). Catalysed by 3-methylcrotonyl-CoA carboxylase alpha subunit: MCCC1 (109275196); 3-methylcrotonyl-CoA carboxylase beta subunit: MCCC2 (109275032).
7. 3-Methylglutaconyl-CoA <=> (S)-3-Hydroxy-3-methylglutaryl-CoA. (S)-3-Hydroxy-3-methylglutaryl-CoA <=> 3-Methylglutaconyl-CoA + H2O (R02085, EC 4.2.1.18). Catalysed by methylglutaconyl-CoA hydratase: AUH (109275520).
8. (S)-3-Hydroxy-3-methylglutaryl-CoA <=> Acetoacetate. (S)-3-Hydroxy-3-methylglutaryl-CoA <=> Acetyl-CoA + Acetoacetate (R01360, EC 4.1.3.4). Catalysed by hydroxymethylglutaryl-CoA lyase: HMGCLL1 (109271779), HMGCL (109274305).

[GPI-anchor biosynthesis, core oligosaccharide (module M00065, complete in this genome)]
1. 1-Phosphatidyl-D-myo-inositol <=> (GlcNAc)1 (Ino-P)1. UDP-N-acetyl-D-glucosamine + 1-Phosphatidyl-D-myo-inositol <=> UDP + G00143 (R05916, EC 2.4.1.198). Catalysed by phosphatidylinositol N-acetylglucosaminyltransferase subunit A: PIGA (109248314); phosphatidylinositol N-acetylglucosaminyltransferase subunit H: PIGH (109268285); phosphatidylinositol N-acetylglucosaminyltransferase subunit C: PIGC (109252426); phosphatidylinositol N-acetylglucosaminyltransferase subunit Q: PIGQ (109259652); phosphatidylinositol N-acetylglucosaminyltransferase subunit P: PIGP (109249777); dolichol phosphate-mannose biosynthesis regulatory protein: DPM2 (109250106); phosphatidylinositol N-acetylglucosaminyltransferase subunit Y: PIGY (109276069).
2. (GlcNAc)1 (Ino-P)1 <=> (GlcN)1 (Ino-P)1. G00143 + H2O <=> G00144 + Acetate (R05917, EC 3.5.1.89). Catalysed by N-acetylglucosaminylphosphatidylinositol deacetylase: PIGL (109245814).
3. (GlcN)1 (Ino-P)1 <=> (GlcN)1 (Ino(acyl)-P)1. G00144 + Palmitoyl-CoA <=> G00145 + CoA (R05918, EC 2.3.-.-). Catalysed by glucosaminylphosphatidylinositol acyltransferase: PIGW (109251990).
4. (GlcN)1 (Ino(acyl)-P)1 <=> (GlcN)1 (Ino(acyl)-P)1 (Man)1. Dolichyl phosphate D-mannose + G00145 <=> Dolichyl phosphate + G00146 (R05919, EC 2.4.1.-). Catalysed by GPI mannosyltransferase 1 subunit M: PIGM (109257275); GPI mannosyltransferase 1 subunit X: PIGX (109266238).
5. (GlcN)1 (Ino(acyl)-P)1 (Man)1 <=> (GlcN)1 (Ino(acyl)-P)1 (Man)2. G00146 + Dolichyl phosphate D-mannose <=> G13128 + Dolichyl phosphate (R12350, EC 2.4.1.-). Catalysed by GPI mannosyltransferase 2: PIGV (109256800).
6. (GlcN)1 (Ino(acyl)-P)1 (Man)2 <=> (GlcN)1 (Ino(acyl)-P)1 (Man)2 (EtN)1 (P)1. G13128 + Phosphatidylethanolamine <=> G00148 + 1,2-Diacyl-sn-glycerol (R12351, EC 2.7.-.-). Catalysed by GPI ethanolamine phosphate transferase 1: PIGN (109275644).
7. (GlcN)1 (Ino(acyl)-P)1 (Man)2 (EtN)1 (P)1 <=> (GlcN)1 (Ino(acyl)-P)1 (Man)3 (EtN)1 (P)1. Dolichyl phosphate D-mannose + G00148 <=> Dolichyl phosphate + G00149 (R05922, EC 2.4.1.-). Catalysed by GPI mannosyltransferase 3: PIGB (109262954).
8. (GlcN)1 (Ino(acyl)-P)1 (Man)3 (EtN)1 (P)1 <=> (GlcN)1 (Ino(acyl)-P)1 (Man)3 (EtN)2 (P)2. Phosphatidylethanolamine + G00149 <=> 1,2-Diacyl-sn-glycerol + G13044 (R08107, EC 2.7.-.-). Catalysed by GPI ethanolamine phosphate transferase 2/3 subunit F: PIGF (109245558); GPI ethanolamine phosphate transferase 3 subunit O: PIGO (109270187).
9. (GlcN)1 (Ino(acyl)-P)1 (Man)3 (EtN)2 (P)2 <=> (GlcN)1 (Ino(acyl)-P)1 (Man)3 (EtN)3 (P)3. Phosphatidylethanolamine + G13044 <=> 1,2-Diacyl-sn-glycerol + G13152 (R12702, EC 2.7.-.-). Catalysed by GPI ethanolamine phosphate transferase 2/3 subunit F: PIGF; ethanolamine phosphate transferase 2 subunit G: PIGG (109259318).

[Gluconeogenesis, oxaloacetate => fructose-6P (module M00003, complete in this genome)]
1. Oxaloacetate <=> Phosphoenolpyruvate. GTP + Oxaloacetate <=> GDP + Phosphoenolpyruvate + CO2 (R00431, EC 4.1.1.32). Catalysed by phosphoenolpyruvate carboxykinase (GTP): PCK1 (109253481), PCK2 (109254991). Alternatively: ITP + Oxaloacetate <=> IDP + Phosphoenolpyruvate + CO2 (R00726, EC 4.1.1.32). Catalysed by phosphoenolpyruvate carboxykinase (GTP): PCK1, PCK2.
2. Phosphoenolpyruvate <=> 2-Phospho-D-glycerate. Reaction R00658 (ENO3, ENO1, ENO2, ENO4), as in step 9 of module M00001.
3. 2-Phospho-D-glycerate <=> 3-Phospho-D-glycerate. Reaction R01518 (PGAM2, PGAM1, BPGM), as in step 8 of module M00001.
4. 3-Phospho-D-glycerate <=> 3-Phospho-D-glyceroyl phosphate. Reaction R01512 (PGK1, PGK2), as in step 7 of module M00001.
5. 3-Phospho-D-glyceroyl phosphate <=> D-Glyceraldehyde 3-phosphate. Reaction R01061 (109253639, 109261880, 109272914, GAPDH, GAPDHS), as in step 6 of module M00001.
6. D-Glyceraldehyde 3-phosphate <=> Glycerone phosphate. Reaction R01015 (TPI1), as in step 5 of module M00001.
7. Glycerone phosphate + D-Glyceraldehyde 3-phosphate <=> D-Fructose 1,6-bisphosphate. Reaction R01068 (ALDOC, ALDOA, 109262924, ALDOB), as in step 4 of module M00001.
8. D-Fructose 1,6-bisphosphate <=> D-Fructose 6-phosphate. D-Fructose 1,6-bisphosphate + H2O <=> D-Fructose 6-phosphate + Orthophosphate (R00762, EC 3.1.3.11). Catalysed by fructose-1,6-bisphosphatase I: FBP1 (109251666), FBP2 (109251668).

[N-glycan biosynthesis, complex type (module M00075, complete in this genome)]
1. (GlcNAc)3 (Man)5 (Asn)1 <=> (GlcNAc)3 (Man)3 (Asn)1. G00013 + 2 H2O <=> G00014 + 2 alpha-D-Mannose (R05984, EC 3.2.1.114). Catalysed by alpha-mannosidase II: MAN2A1 (109267616), MAN2A2 (109273465).
2. (GlcNAc)3 (Man)3 (Asn)1 <=> (GlcNAc)4 (Man)3 (Asn)1. UDP-N-acetyl-D-glucosamine + G00014 <=> UDP + G00015 (R05985, EC 2.4.1.143). Catalysed by alpha-1,6-mannosyl-glycoprotein beta-1,2-N-acetylglucosaminyltransferase: MGAT2 (109268517).
3. (GlcNAc)4 (Man)3 (Asn)1 <=> (GlcNAc)5 (Man)3 (Asn)1. UDP-N-acetyl-D-glucosamine + G00015 <=> UDP + G00019 (R05986, EC 2.4.1.144). Catalysed by beta-1,4-mannosyl-glycoprotein beta-1,4-N-acetylglucosaminyltransferase: MGAT3 (109265584).
4. From the product of step 2: (GlcNAc)4 (Man)3 (Asn)1 <=> (GlcNAc)5 (Man)3 (Asn)1. UDP-N-acetyl-D-glucosamine + G00015 <=> UDP + G00020 (R05987, EC 2.4.1.145). Catalysed by alpha-1,3-mannosylglycoprotein beta-1,4-N-acetylglucosaminyltransferase A/B: MGAT4D (109249605), MGAT4A (109272735), MGAT4B (109278964).
5. (GlcNAc)5 (Man)3 (Asn)1 <=> (GlcNAc)6 (Man)3 (Asn)1. UDP-N-acetyl-D-glucosamine + G00020 <=> UDP + G00021 (R05991, EC 2.4.1.155). Catalysed by alpha-1,3(6)-mannosylglycoprotein beta-1,6-N-acetyl-glucosaminyltransferase: MGAT5 (109270081); mannosyl alpha-1,6-glycoprotein beta-1,6-N-acetyl-glucosaminyltransferase, isozyme B: MGAT5B (109276880).
6. (GlcNAc)6 (Man)3 (Asn)1 <=> (GlcNAc)7 (Man)3 (Asn)1. UDP-N-acetyl-D-glucosamine + G00021 <=> UDP + G00022 (R05992, EC 2.4.1.201). Catalysed by alpha-1,3-mannosylglycoprotein beta-1,4-N-acetylglucosaminyltransferase C: MGAT4C (109258125).
7. From the product of step 2: (GlcNAc)4 (Man)3 (Asn)1 <=> Core fucose. GDP-L-fucose + G00015 <=> GDP + Core fucose (R05988, EC 2.4.1.68). Catalysed by glycoprotein 6-alpha-L-fucosyltransferase: FUT8 (109268313).
8. Core fucose <=> (Gal)2 (GlcNAc)4 (LFuc)1 (Man)3 (Asn)1. 2 UDP-D-galactose + Core fucose <=> 2 UDP + G00017 (R05989, EC 2.4.1.38). Catalysed by beta-1,4-galactosyltransferase 1: B4GALT1 (109252046); beta-1,4-galactosyltransferase 2: B4GALT2 (109254800); beta-1,4-galactosyltransferase 3: B4GALT3 (109257290).
9. (Gal)2 (GlcNAc)4 (LFuc)1 (Man)3 (Asn)1 <=> DS 3. 2 CMP-N-acetylneuraminate + G00017 <=> 2 CMP + DS 3 (R05990, EC 2.4.3.1). Catalysed by beta-galactoside alpha-2,6-sialyltransferase (sialyltransferase 1): ST6GAL1 (109275279).

[Adenine ribonucleotide degradation, AMP => Urate (module M00958, complete in this genome)]
1. AMP <=> IMP. AMP + H2O <=> IMP + Ammonia (R00181, EC 3.5.4.6). Catalysed by AMP deaminase: AMPD3 (109271127), AMPD2 (109272001), AMPD1 (109272104).
2. IMP <=> Inosine. IMP + H2O <=> Inosine + Orthophosphate (R01126, EC 3.1.3.5). Catalysed by 5'-nucleotidase: NT5M (109245763), NT5C1A (109255484), NT5C1B (109268116), NT5C2 (109272836), NT5C (109276949); 5'-nucleotidase: NT5E (109263368).
3. From the substrate of step 1: AMP <=> Adenosine. AMP + H2O <=> Adenosine + Orthophosphate (R00183, EC 3.1.3.5). Catalysed by 5'-nucleotidase: NT5M, NT5C1A, NT5C1B, NT5C2, NT5C; 5'-nucleotidase: NT5E.
4. Adenosine <=> Inosine. Adenosine + H2O <=> Inosine + Ammonia (R01560, EC 3.5.4.4). Catalysed by adenosine deaminase: ADA (109272401); purine-nucleoside/S-methyl-5'-thioadenosine phosphorylase / adenosine deaminase: LACC1; adenosine deaminase CECR1: ADA2 (109276268).
5. Inosine <=> Hypoxanthine. Inosine + Orthophosphate <=> Hypoxanthine + alpha-D-Ribose 1-phosphate (R01863, EC 2.4.2.1). Catalysed by purine-nucleoside phosphorylase: PNP (109255762); purine-nucleoside/S-methyl-5'-thioadenosine phosphorylase / adenosine deaminase: LACC1.
6. Hypoxanthine <=> Xanthine. Hypoxanthine + NAD+ + H2O <=> Xanthine + NADH + H+ (R01768, EC 1.17.1.4). Catalysed by xanthine dehydrogenase/oxidase: 109261405, XDH (109262396). Alternatively: Hypoxanthine + Oxygen + H2O <=> Xanthine + Hydrogen peroxide (R01769, EC 1.17.3.2). Catalysed by xanthine dehydrogenase/oxidase: 109261405, XDH.
7. Xanthine <=> Urate. Xanthine + NAD+ + H2O <=> Urate + NADH + H+ (R02103, EC 1.17.1.4). Catalysed by xanthine dehydrogenase/oxidase: 109261405, XDH. Alternatively: Xanthine + H2O + Oxygen <=> Urate + Hydrogen peroxide (R02107, EC 1.17.3.2). Catalysed by xanthine dehydrogenase/oxidase: 109261405, XDH.

[Deoxyribonucleotide biosynthesis, ADP/GDP/CDP/UDP => dATP/dGTP/dCTP/dUTP (module M00053, complete in this genome)]
1. ADP <=> dADP. dADP + Thioredoxin disulfide + H2O <=> Thioredoxin + ADP (R02017, EC 1.17.4.1). Catalysed by ribonucleoside-diphosphate reductase subunit M1: RRM1 (109267118); ribonucleoside-diphosphate reductase subunit M2: RRM2 (109268699), RRM2B (109277987).
2. dADP <=> dATP. ATP + dADP <=> ADP + dATP (R01137, EC 2.7.4.6). Catalysed by nucleoside-diphosphate kinase: NME2 (109247265), NME1 (109247266), NME6 (109247754), NME7 (109251983), NME4 (109259631), NME3 (109278427); adenylate/nucleoside-diphosphate kinase: AK9 (109263529).
3. New starting compound: GDP <=> dGDP. dGDP + Thioredoxin disulfide + H2O <=> GDP + Thioredoxin (R02019, EC 1.17.4.1). Catalysed by ribonucleoside-diphosphate reductase subunit M1: RRM1; ribonucleoside-diphosphate reductase subunit M2: RRM2, RRM2B.
4. dGDP <=> dGTP. ATP + dGDP <=> ADP + dGTP (R01857, EC 2.7.4.6). Catalysed by nucleoside-diphosphate kinase: NME2, NME1, NME6, NME7, NME4, NME3; adenylate/nucleoside-diphosphate kinase: AK9.
5. New starting compound: CDP <=> dCDP. dCDP + Thioredoxin disulfide + H2O <=> Thioredoxin + CDP (R02024, EC 1.17.4.1). Catalysed by ribonucleoside-diphosphate reductase subunit M1: RRM1; ribonucleoside-diphosphate reductase subunit M2: RRM2, RRM2B.
6. dCDP <=> dCTP. ATP + dCDP <=> ADP + dCTP (R02326, EC 2.7.4.6). Catalysed by nucleoside-diphosphate kinase: NME2, NME1, NME6, NME7, NME4, NME3; adenylate/nucleoside-diphosphate kinase: AK9.
7. New starting compound: UDP <=> dUDP. dUDP + Thioredoxin disulfide + H2O <=> Thioredoxin + UDP (R02018, EC 1.17.4.1). Catalysed by ribonucleoside-diphosphate reductase subunit M1: RRM1; ribonucleoside-diphosphate reductase subunit M2: RRM2, RRM2B.
8. dUDP <=> dUTP. ATP + dUDP <=> ADP + dUTP (R02331, EC 2.7.4.6). Catalysed by nucleoside-diphosphate kinase: NME2, NME1, NME6, NME7, NME4, NME3; adenylate/nucleoside-diphosphate kinase: AK9.

[Glucuronate pathway (uronate pathway) (module M00014, complete in this genome)]
1. UDP-glucose <=> UDP-glucuronate. UDP-glucose + H2O + 2 NAD+ <=> UDP-glucuronate + 2 NADH + 2 H+ (R00286, EC 1.1.1.22). Catalysed by UDPglucose 6-dehydrogenase: UGDH (109246079).
2. UDP-glucuronate <=> beta-D-Glucuronoside. UDP-glucuronate + ROH <=> UDP + beta-D-Glucuronoside (R01383, EC 2.4.1.17). Catalysed by glucuronosyltransferase: 109264873, 109278177, 109278196.
3. beta-D-Glucuronoside <=> D-Glucuronate. H2O + beta-D-Glucuronoside <=> D-Glucuronate + Alcohol (R01478, EC 3.2.1.31). Catalysed by beta-glucuronidase: GUSB (109250657); klotho: KL (109266060).
4. D-Glucuronate <=> L-Gulonate. L-Gulonate + NADP+ <=> D-Glucuronate + NADPH + H+ (R01481, EC 1.1.1.2). Catalysed by alcohol dehydrogenase (NADP+): AKR1A1 (109266967).
5. L-Gulonate <=> 3-Dehydro-L-gulonate. L-Gulonate + NAD+ <=> 3-Dehydro-L-gulonate + NADH + H+ (R02640, EC 1.1.1.45). Catalysed by L-gulonate 3-dehydrogenase: CRYL1 (109266190).
6. 3-Dehydro-L-gulonate <=> L-Xylulose. Reaction R01905. No gene is listed for this step.
7. L-Xylulose <=> Xylitol. Xylitol + NADP+ <=> L-Xylulose + NADPH + H+ (R01904, EC 1.1.1.10). Catalysed by L-xylulose reductase: DCXR (109276756).
8. Xylitol <=> D-Xylulose. Xylitol + NAD+ <=> D-Xylulose + NADH + H+ (R01896, EC 1.1.1.14). Catalysed by L-iditol 2-dehydrogenase: SORD (109263051).
9. D-Xylulose <=> D-Xylulose 5-phosphate. ATP + D-Xylulose <=> ADP + D-Xylulose 5-phosphate (R01639, EC 2.7.1.17). Catalysed by xylulokinase: XYLB (109248757).

[Heparan sulfate degradation (module M00078, complete in this genome)]
1. Heparan sulfate <=> (GlcA)2 (GlcN)1 (GlcNAc)1 (LIdoA)1 (S)4. Heparan sulfate + H2O <=> Heparan sulfate + G13034 (R07811, EC 3.2.1.166, 3.2.1.-). Catalysed by heparanase: HPSE (109276572); heparanase 2: HPSE2 (109272743).
2. (GlcA)2 (GlcN)1 (GlcNAc)1 (LIdoA)1 (S)4 <=> (GlcA)2 (GlcN)1 (GlcNAc)1 (LIdoA)1 (S)3. G13034 + H2O <=> G13035 + Sulfate (R07812, EC 3.1.6.13). Catalysed by iduronate 2-sulfatase: IDS (109258697).
3. (GlcA)2 (GlcN)1 (GlcNAc)1 (LIdoA)1 (S)3 <=> (GlcA)2 (GlcN)1 (GlcNAc)1 (S)3. G13035 + H2O <=> G13036 + L-Iduronic acid (R07813, EC 3.2.1.76). Catalysed by L-iduronidase: IDUA (109259300).
4. (GlcA)2 (GlcN)1 (GlcNAc)1 (S)3 <=> (GlcA)2 (GlcN)1 (GlcNAc)1 (S)2. G13036 + H2O <=> G13037 + Sulfate (R07814, EC 3.10.1.1). Catalysed by N-sulfoglucosamine sulfohydrolase: SGSH (109276815).
5. (GlcA)2 (GlcN)1 (GlcNAc)1 (S)2 <=> (GlcA)2 (GlcNAc)2 (S)2. Acetyl-CoA + G13037 <=> CoA + G13038 (R07815, EC 2.3.1.78). Catalysed by heparan-alpha-glucosaminide N-acetyltransferase: HGSNAT (109262246).
6. (GlcA)2 (GlcNAc)2 (S)2 <=> (GlcA)2 (GlcNAc)1 (S)2. G13038 + H2O <=> G13039 + N-Acetyl-D-glucosamine (R07816, EC 3.2.1.50). Catalysed by alpha-N-acetylglucosaminidase: NAGLU (109258566).
7. (GlcA)2 (GlcNAc)1 (S)2 <=> (GlcA)2 (GlcNAc)1 (S)1. Reaction R07817. No gene is listed for this step.
8. (GlcA)2 (GlcNAc)1 (S)1 <=> (GlcA)1 (GlcNAc)1 (S)1. G13040 + H2O <=> G09660 + D-Glucuronate (R07818, EC 3.2.1.31). Catalysed by beta-glucuronidase: GUSB.
9. (GlcA)1 (GlcNAc)1 (S)1 <=> (GlcA)1 (GlcNAc)1. G09660 + H2O <=> G02632 + Sulfate (R07819, EC 3.1.6.14). Catalysed by N-acetylglucosamine-6-sulfatase: GNS (109270435).

[beta-Oxidation, peroxisome, VLCFA (module M00861, complete in this genome)]
1. (6Z,9Z,12Z,15Z,18Z,21Z)-Tetracosahexaenoyl-CoA => (2E,6Z,9Z,12Z,15Z,18Z,21Z)-Tetracosaheptaenoyl-CoA. (6Z,9Z,12Z,15Z,18Z,21Z)-Tetracosahexaenoyl-CoA + Oxygen <=> (2E,6Z,9Z,12Z,15Z,18Z,21Z)-Tetracosaheptaenoyl-CoA + Hydrogen peroxide (R07934, EC 1.3.3.6). Catalysed by acyl-CoA oxidase: ACOX3, ACOX1.
2. (2E,6Z,9Z,12Z,15Z,18Z,21Z)-Tetracosaheptaenoyl-CoA => (3R,6Z,9Z,12Z,15Z,18Z,21Z)-3-Hydroxytetracosahexaenoyl-CoA. (3R,6Z,9Z,12Z,15Z,18Z,21Z)-3-Hydroxytetracosahexaenoyl-CoA <=> (2E,6Z,9Z,12Z,15Z,18Z,21Z)-Tetracosaheptaenoyl-CoA + H2O (R07935, EC 4.2.1.119). Catalysed by (3R)-3-hydroxyacyl-CoA dehydrogenase / 3a,7a,12a-trihydroxy-5b-cholest-24-enoyl-CoA hydratase / enoyl-CoA hydratase 2: HSD17B4 (109278892).
3. (3R,6Z,9Z,12Z,15Z,18Z,21Z)-3-Hydroxytetracosahexaenoyl-CoA => (6Z,9Z,12Z,15Z,18Z,21Z)-3-Oxotetracosahexaenoyl-CoA. (3R,6Z,9Z,12Z,15Z,18Z,21Z)-3-Hydroxytetracosahexaenoyl-CoA + NAD+ <=> (6Z,9Z,12Z,15Z,18Z,21Z)-3-Oxotetracosahexaenoyl-CoA + NADH + H+ (R07936, EC 1.1.1.-). Catalysed by (3R)-3-hydroxyacyl-CoA dehydrogenase / 3a,7a,12a-trihydroxy-5b-cholest-24-enoyl-CoA hydratase / enoyl-CoA hydratase 2: HSD17B4.
4. (6Z,9Z,12Z,15Z,18Z,21Z)-3-Oxotetracosahexaenoyl-CoA => (4Z,7Z,10Z,13Z,16Z,19Z)-Docosahexaenoyl-CoA. (4Z,7Z,10Z,13Z,16Z,19Z)-Docosahexaenoyl-CoA + Acetyl-CoA <=> CoA + (6Z,9Z,12Z,15Z,18Z,21Z)-3-Oxotetracosahexaenoyl-CoA (R07937, EC 2.3.1.16, 2.3.1.176). Catalysed by acetyl-CoA acyltransferase 1: ACAA1; sterol carrier protein 2: SCP2 (109266864).
5. New starting compound: (6Z,9Z,12Z,15Z,18Z)-Tetracosapentaenoyl-CoA => (2E,6Z,9Z,12Z,15Z,18Z)-Tetracosahexaenoyl-CoA. (6Z,9Z,12Z,15Z,18Z)-Tetracosapentaenoyl-CoA + Oxygen <=> (2E,6Z,9Z,12Z,15Z,18Z)-Tetracosahexaenoyl-CoA + Hydrogen peroxide (R07950, EC 1.3.3.6). Catalysed by acyl-CoA oxidase: ACOX3, ACOX1.
6. (2E,6Z,9Z,12Z,15Z,18Z)-Tetracosahexaenoyl-CoA => (3R,6Z,9Z,12Z,15Z,18Z)-3-Hydroxytetracosapentaenoyl-CoA. (3R,6Z,9Z,12Z,15Z,18Z)-3-Hydroxytetracosapentaenoyl-CoA <=> (2E,6Z,9Z,12Z,15Z,18Z)-Tetracosahexaenoyl-CoA + H2O (R07951, EC 4.2.1.119). Catalysed by (3R)-3-hydroxyacyl-CoA dehydrogenase / 3a,7a,12a-trihydroxy-5b-cholest-24-enoyl-CoA hydratase / enoyl-CoA hydratase 2: HSD17B4.
7. (3R,6Z,9Z,12Z,15Z,18Z)-3-Hydroxytetracosapentaenoyl-CoA => (6Z,9Z,12Z,15Z,18Z)-3-Oxotetracosapentaenoyl-CoA. (3R,6Z,9Z,12Z,15Z,18Z)-3-Hydroxytetracosapentaenoyl-CoA + NAD+ <=> (6Z,9Z,12Z,15Z,18Z)-3-Oxotetracosapentaenoyl-CoA + NADH + H+ (R07952, EC 1.1.1.-). Catalysed by (3R)-3-hydroxyacyl-CoA dehydrogenase / 3a,7a,12a-trihydroxy-5b-cholest-24-enoyl-CoA hydratase / enoyl-CoA hydratase 2: HSD17B4.
8. (6Z,9Z,12Z,15Z,18Z)-3-Oxotetracosapentaenoyl-CoA => (4Z,7Z,10Z,13Z,16Z)-Docosapentaenoyl-CoA. (4Z,7Z,10Z,13Z,16Z)-Docosapentaenoyl-CoA + Acetyl-CoA <=> CoA + (6Z,9Z,12Z,15Z,18Z)-3-Oxotetracosapentaenoyl-CoA (R07953, EC 2.3.1.16, 2.3.1.176). Catalysed by acetyl-CoA acyltransferase 1: ACAA1; sterol carrier protein 2: SCP2.

[Heme biosynthesis, animals and fungi, glycine => heme (module M00868, complete in this genome)]
1. Glycine <=> 5-Aminolevulinate. Succinyl-CoA + Glycine <=> 5-Aminolevulinate + CoA + CO2 (R00830, EC 2.3.1.37). Catalysed by 5-aminolevulinate synthase: ALAS1 (109247892), ALAS2 (109259213).
2. 5-Aminolevulinate <=> Porphobilinogen. 2 5-Aminolevulinate <=> Porphobilinogen + 2 H2O (R00036, EC 4.2.1.24). Catalysed by porphobilinogen synthase: ALAD (109269949).
3. Porphobilinogen <=> Hydroxymethylbilane. 4 Porphobilinogen + H2O <=> Hydroxymethylbilane + 4 Ammonia (R00084, EC 2.5.1.61). Catalysed by hydroxymethylbilane synthase: HMBS (109278536).
4. Hydroxymethylbilane <=> Uroporphyrinogen III. Hydroxymethylbilane <=> Uroporphyrinogen III + H2O (R03165, EC 4.2.1.75). Catalysed by uroporphyrinogen-III synthase: UROS (109252283).
5. Uroporphyrinogen III <=> Coproporphyrinogen III. Uroporphyrinogen III <=> Coproporphyrinogen III + 4 CO2 (R03197, EC 4.1.1.37). Catalysed by uroporphyrinogen decarboxylase: UROD (109254828).
6. Coproporphyrinogen III <=> Protoporphyrinogen IX. Coproporphyrinogen III + Oxygen <=> Protoporphyrinogen IX + 2 CO2 + 2 H2O (R03220, EC 1.3.3.3). Catalysed by coproporphyrinogen III oxidase: CPOX (109266299).
7. Protoporphyrinogen IX <=> Protoporphyrin. Protoporphyrinogen IX + 3 Oxygen <=> Protoporphyrin + 3 Hydrogen peroxide (R03222, EC 1.3.3.4). Catalysed by protoporphyrinogen/coproporphyrinogen III oxidase: PPOX (109257288).
8. Protoporphyrin <=> Heme. Protoporphyrin + Fe2+ <=> Heme + 2 H+ (R00310, EC 4.98.1.1). Catalysed by protoporphyrin/coproporphyrin ferrochelatase: FECH (109275677).

[beta-Oxidation, peroxisome, tri/dihydroxycholestanoyl-CoA => choloyl/chenodeoxycholoyl-CoA (module M00862, complete in this genome)]
1. (25S)-3alpha,7alpha,12alpha-Trihydroxy-5beta-cholestan-26-oyl-CoA <=> (24E)-3alpha,7alpha,12alpha-Trihydroxy-5beta-cholest-24-enoyl-CoA. (25S)-3alpha,7alpha,12alpha-Trihydroxy-5beta-cholestan-26-oyl-CoA + Acceptor <=> (24E)-3alpha,7alpha,12alpha-Trihydroxy-5beta-cholest-24-enoyl-CoA + Reduced acceptor (R08735, EC 1.17.99.3). Catalysed by 3alpha,7alpha,12alpha-trihydroxy-5beta-cholestanoyl-CoA 24-hydroxylase: ACOX2 (109279078).
2. (24E)-3alpha,7alpha,12alpha-Trihydroxy-5beta-cholest-24-enoyl-CoA <=> (24R,25R)-3alpha,7alpha,12alpha,24-Tetrahydroxy-5beta-cholestanoyl-CoA. (24R,25R)-3alpha,7alpha,12alpha,24-Tetrahydroxy-5beta-cholestanoyl-CoA <=> (24E)-3alpha,7alpha,12alpha-Trihydroxy-5beta-cholest-24-enoyl-CoA + H2O (R04813, EC 4.2.1.107). Catalysed by (3R)-3-hydroxyacyl-CoA dehydrogenase / 3a,7a,12a-trihydroxy-5b-cholest-24-enoyl-CoA hydratase / enoyl-CoA hydratase 2: HSD17B4.
3. (24R,25R)-3alpha,7alpha,12alpha,24-Tetrahydroxy-5beta-cholestanoyl-CoA <=> 3alpha,7alpha,12alpha-Trihydroxy-5beta-24-oxocholestanoyl-CoA. (24R,25R)-3alpha,7alpha,12alpha,24-Tetrahydroxy-5beta-cholestanoyl-CoA + NAD+ <=> 3alpha,7alpha,12alpha-Trihydroxy-5beta-24-oxocholestanoyl-CoA + NADH + H+ (R04812, EC 1.1.1.-). Catalysed by (3R)-3-hydroxyacyl-CoA dehydrogenase / 3a,7a,12a-trihydroxy-5b-cholest-24-enoyl-CoA hydratase / enoyl-CoA hydratase 2: HSD17B4.
4. 3alpha,7alpha,12alpha-Trihydroxy-5beta-24-oxocholestanoyl-CoA <=> Choloyl-CoA. Propanoyl-CoA + Choloyl-CoA <=> CoA + 3alpha,7alpha,12alpha-Trihydroxy-5beta-24-oxocholestanoyl-CoA (R03719, EC 2.3.1.176). Catalysed by sterol carrier protein 2: SCP2.
5. New starting compound: (25S)-3alpha,7alpha-Dihydroxy-5beta-cholestanoyl-CoA <=> (24E)-3alpha,7alpha-Dihydroxy-5beta-cholest-24-enoyl-CoA. (25S)-3alpha,7alpha-Dihydroxy-5beta-cholestanoyl-CoA + Acceptor <=> (24E)-3alpha,7alpha-Dihydroxy-5beta-cholest-24-enoyl-CoA + Reduced acceptor (R08740, EC 1.17.99.3). Catalysed by 3alpha,7alpha,12alpha-trihydroxy-5beta-cholestanoyl-CoA 24-hydroxylase: ACOX2.
6. (24E)-3alpha,7alpha-Dihydroxy-5beta-cholest-24-enoyl-CoA <=> (24R,25R)-3alpha,7alpha,24-Trihydroxy-5beta-cholestanoyl-CoA. (24E)-3alpha,7alpha-Dihydroxy-5beta-cholest-24-enoyl-CoA + H2O <=> (24R,25R)-3alpha,7alpha,24-Trihydroxy-5beta-cholestanoyl-CoA (R04809, EC 4.2.1.107). Catalysed by (3R)-3-hydroxyacyl-CoA dehydrogenase / 3a,7a,12a-trihydroxy-5b-cholest-24-enoyl-CoA hydratase / enoyl-CoA hydratase 2: HSD17B4.
7. (24R,25R)-3alpha,7alpha,24-Trihydroxy-5beta-cholestanoyl-CoA <=> 3alpha,7alpha-Dihydroxy-5beta-24-oxocholestanoyl-CoA. (24R,25R)-3alpha,7alpha,24-Trihydroxy-5beta-cholestanoyl-CoA + NAD+ <=> 3alpha,7alpha-Dihydroxy-5beta-24-oxocholestanoyl-CoA + NADH + H+ (R04810, EC 1.1.1.-). Catalysed by (3R)-3-hydroxyacyl-CoA dehydrogenase / 3a,7a,12a-trihydroxy-5b-cholest-24-enoyl-CoA hydratase / enoyl-CoA hydratase 2: HSD17B4.
8. 3alpha,7alpha-Dihydroxy-5beta-24-oxocholestanoyl-CoA <=> Chenodeoxycholoyl-CoA. Propanoyl-CoA + Chenodeoxycholoyl-CoA <=> CoA + 3alpha,7alpha-Dihydroxy-5beta-24-oxocholestanoyl-CoA (R04811, EC 2.3.1.176). Catalysed by sterol carrier protein 2: SCP2.

[NAD biosynthesis, tryptophan => quinolinate => NAD (module M00912, complete in this genome)]
1. L-Tryptophan <=> L-Formylkynurenine. L-Tryptophan + Oxygen <=> L-Formylkynurenine (R00678, EC 1.13.11.11, 1.13.11.52). Catalysed by tryptophan 2,3-dioxygenase: TDO2 (109262486); indoleamine 2,3-dioxygenase: IDO2 (109262284), IDO1 (109262285).
2. L-Formylkynurenine <=> L-Kynurenine. L-Formylkynurenine + H2O <=> Formate + L-Kynurenine (R01959, EC 3.5.1.9). Catalysed by arylformamidase: AFMID (109276858).
3. L-Kynurenine <=> 3-Hydroxy-L-kynurenine. L-Kynurenine + Oxygen + NADPH + H+ <=> 3-Hydroxy-L-kynurenine + NADP+ + H2O (R01960, EC 1.14.13.9). Catalysed by kynurenine 3-monooxygenase: KMO (109251451).
4. 3-Hydroxy-L-kynurenine <=> 3-Hydroxyanthranilate. 3-Hydroxy-L-kynurenine + H2O <=> 3-Hydroxyanthranilate + L-Alanine (R02668, EC 3.7.1.3). Catalysed by kynureninase: KYNU (109270499).
5. 3-Hydroxyanthranilate <=> 2-Amino-3-carboxymuconate semialdehyde. 3-Hydroxyanthranilate + Oxygen <=> 2-Amino-3-carboxymuconate semialdehyde (R02665, EC 1.13.11.6). Catalysed by 3-hydroxyanthranilate 3,4-dioxygenase: HAAO (109275656).
6. 2-Amino-3-carboxymuconate semialdehyde <=> Quinolinate. Quinolinate + H2O <=> 2-Amino-3-carboxymuconate semialdehyde (R04293). Non-enzymatic.
7. Quinolinate <=> Nicotinate D-ribonucleotide. Nicotinate D-ribonucleotide + Diphosphate + CO2 <=> Quinolinate + 5-Phospho-alpha-D-ribose 1-diphosphate (R03348, EC 2.4.2.19). Catalysed by nicotinate-nucleotide pyrophosphorylase (carboxylating): QPRT (109259040).
8. Nicotinate D-ribonucleotide <=> Deamino-NAD+. ATP + Nicotinate D-ribonucleotide <=> Diphosphate + Deamino-NAD+ (R03005, EC 2.7.7.1, 2.7.7.18). Catalysed by nicotinamide mononucleotide adenylyltransferase: NMNAT2 (109253950), NMNAT3 (109259966), NMNAT1 (109274081).
9. Deamino-NAD+ <=> NAD+. ATP + Deamino-NAD+ + L-Glutamine + H2O <=> AMP + Diphosphate + NAD+ + L-Glutamate (R00257, EC 6.3.5.1). Catalysed by NAD+ synthase (glutamine-hydrolysing): NADSYN1 (109246920).

[C19-Steroid hormone biosynthesis (androgen backdoor pathway), pregnenolone => androsterone => dihydrotestosterone (module M00977, complete in this genome)]
1. Pregnenolone <=> 17alpha-Hydroxypregnenolone. Pregnenolone + [Reduced NADPH---hemoprotein reductase] + Oxygen <=> 17alpha-Hydroxypregnenolone + [Oxidized NADPH---hemoprotein reductase] + H2O (R03783, EC 1.14.14.19). Catalysed by steroid 17alpha-monooxygenase / 17alpha-hydroxyprogesterone deacetylase: CYP17A1 (109272832).
2. 17alpha-Hydroxypregnenolone <=> 17alpha-Hydroxyprogesterone. 17alpha-Hydroxypregnenolone + NAD+ <=> 17alpha-Hydroxyprogesterone + NADH + H+ (R03327, EC 1.1.1.145, 5.3.3.1). Catalysed by 3beta-hydroxy-Delta5-steroid dehydrogenase / steroid Delta-isomerase: 109272160.
3. 17alpha-Hydroxyprogesterone <=> 5alpha-Pregnan-17alpha-ol-3,20-dione. 5alpha-Pregnan-17alpha-ol-3,20-dione + NADP+ <=> 17alpha-Hydroxyprogesterone + NADPH + H+ (R13215, EC 1.3.1.22). Catalysed by 3-oxo-5-alpha-steroid 4-dehydrogenase 1: SRD5A1 (109267838).
4. 5alpha-Pregnan-17alpha-ol-3,20-dione <=> 5alpha-Pregnane-3alpha,17alpha-diol-20-one. 5alpha-Pregnan-17alpha-ol-3,20-dione + NADH + H+ <=> 5alpha-Pregnane-3alpha,17alpha-diol-20-one + NAD+ (R13216, EC 1.1.1.239). Catalysed by 17beta-estradiol 17-dehydrogenase / all-trans-retinol dehydrogenase (NAD+) / 3alpha(17beta)-hydroxysteroid dehydrogenase (NAD+): HSD17B6 (109270351).
5. 5alpha-Pregnane-3alpha,17alpha-diol-20-one <=> Androsterone. 5alpha-Pregnane-3alpha,17alpha-diol-20-one + [Reduced NADPH---hemoprotein reductase] + Oxygen <=> Androsterone + Acetate + [Oxidized NADPH---hemoprotein reductase] + H2O (R13218, EC 1.14.14.32). Catalysed by steroid 17alpha-monooxygenase / 17alpha-hydroxyprogesterone deacetylase: CYP17A1.
6. Androsterone <=> Androstan-3alpha,17beta-diol. Androstan-3alpha,17beta-diol + NAD+ <=> Androsterone + NADH + H+ (R13039, EC 1.1.1.51, 1.1.1.-). Catalysed by aldo-keto reductase family 1 member C3: 109273789; hydroxysteroid 17beta dehydrogenase 11: HSD17B11 (109276254). Alternatively: Androsterone + NADPH + H+ <=> Androstan-3alpha,17beta-diol + NADP+ (R13219, EC 1.1.1.51, 1.1.1.64). Catalysed by aldo-keto reductase family 1 member C3: 109273789; testosterone 17beta-dehydrogenase (NADP+): HSD17B3 (109251657).
